# O-Antigen nucleotide sugar biosynthesis - Actinoplanes sp. N902-109
KEGG pathway actn00541
Organism: Actinoplanes sp. N902-109 (Prokaryotes > Bacteria > Actinomycetota > Actinoplanes)
Derived from the reference map by orthology, which does not show that the pathway is active here.
Class: Metabolism > Glycan biosynthesis and metabolism

[dTDP-L-Rha biosynthesis, Glc-1P => dTDP-L-Rha (module M00793, complete in this genome)]
1. D-Glucose 1-phosphate => dTDP-glucose. dTTP + D-Glucose 1-phosphate <=> Diphosphate + dTDP-glucose (R02328, EC 2.7.7.24). Catalysed by glucose-1-phosphate thymidylyltransferase: L083_3142, L083_3224.
2. dTDP-glucose => dTDP-4-oxo-6-deoxy-D-glucose. dTDP-glucose <=> dTDP-4-oxo-6-deoxy-D-glucose + H2O (R06513, EC 4.2.1.46). Catalysed by dTDP-glucose 4,6-dehydratase: acbB (L083_3137), L083_3188, L083_5067, L083_8119.
3. dTDP-4-oxo-6-deoxy-D-glucose <=> dTDP-4-dehydro-beta-L-rhamnose (R06514, EC 5.1.3.13). Catalysed by dTDP-4-dehydrorhamnose 3,5-epimerase: L083_3228.
4. dTDP-4-dehydro-beta-L-rhamnose => dTDP-L-rhamnose. dTDP-L-rhamnose + NADP+ <=> dTDP-4-dehydro-beta-L-rhamnose + NADPH + H+ (R02777, EC 1.1.1.133). Catalysed by dTDP-4-dehydrorhamnose reductase: L083_5958.

[UDP-ManNAcA biosynthesis, UDP-GlcNAc => UDP-ManNAcA (module M01014, complete in this genome)]
1. UDP-N-acetyl-alpha-D-glucosamine <=> UDP-N-acetyl-D-mannosamine (R00420, EC 5.1.3.14). Catalysed by UDP-N-acetylglucosamine 2-epimerase (non-hydrolysing): L083_7994.
2. UDP-N-acetyl-D-mannosamine => UDP-N-acetyl-D-mannosaminouronate. UDP-N-acetyl-D-mannosamine + 2 NAD+ + H2O <=> UDP-N-acetyl-D-mannosaminouronate + 2 NADH + 2 H+ (R03317, EC 1.1.1.336). Catalysed by UDP-N-acetyl-D-mannosaminuronic acid dehydrogenase: L083_5294.

[Further reactions]
- UDP-N-acetyl-alpha-D-glucosamine => UDP-2-acetamido-2,6-dideoxy-beta-L-arabino-hexos-4-ulose. UDP-N-acetyl-alpha-D-glucosamine <=> UDP-2-acetamido-2,6-dideoxy-beta-L-arabino-hexos-4-ulose + H2O (R09697, EC 4.2.1.115). Catalysed by UDP-N-acetylglucosamine 4,6-dehydratase: L083_0617.
- UDP-glucose => UDP-glucuronate. UDP-glucose + H2O + 2 NAD+ <=> UDP-glucuronate + 2 NADH + 2 H+ (R00286, EC 1.1.1.22). Catalysed by UDPglucose 6-dehydrogenase: L083_1139, udgA (L083_5251), ugd (L083_5498), L083_7340.
- CDP-3,6-dideoxy-D-glucose <=> CDP-3,6-dideoxy-D-mannose (R04266, EC 5.1.3.10). Catalysed by CDP-paratose 2-epimerase: L083_0049.
- UDP-N-acetyl-alpha-D-glucosamine => UDP-N-acetyl-2-amino-2-deoxy-D-glucuronate. UDP-N-acetyl-alpha-D-glucosamine + 2 NAD+ + H2O <=> UDP-N-acetyl-2-amino-2-deoxy-D-glucuronate + 2 NADH + 2 H+ (R00421, EC 1.1.1.136). Catalysed by UDP-N-acetyl-D-glucosamine dehydrogenase: L083_6884, wbpA (L083_7314).
- UDP-N-acetyl-2-amino-2-deoxy-D-glucuronate => UDP-2-acetamido-2-deoxy-alpha-D-ribo-hex-3-uluronate. UDP-N-acetyl-2-amino-2-deoxy-D-glucuronate + NAD+ <=> UDP-2-acetamido-2-deoxy-alpha-D-ribo-hex-3-uluronate + NADH + H+ (R10140, EC 1.1.1.335). Catalysed by UDP-N-acetyl-2-amino-2-deoxyglucuronate dehydrogenase: L083_1494, L083_6344.
- D-Mannose 1-phosphate <=> GDP-mannose. GTP + D-Mannose 1-phosphate <=> Diphosphate + GDP-mannose (R00885, EC 2.7.7.13). Catalysed by mannose-1-phosphate guanylyltransferase: manC (L083_1148).
- D-Glucose 1-phosphate <=> UDP-glucose. UTP + D-Glucose 1-phosphate <=> Diphosphate + UDP-glucose (R00289, EC 2.7.7.9). Catalysed by UTP--glucose-1-phosphate uridylyltransferase: gtaB (L083_7586).
- N-Acetyl-alpha-D-glucosamine 1-phosphate => UDP-N-acetyl-alpha-D-glucosamine. UTP + N-Acetyl-alpha-D-glucosamine 1-phosphate <=> Diphosphate + UDP-N-acetyl-alpha-D-glucosamine (R00416, EC 2.7.7.23). Catalysed by bifunctional UDP-N-acetylglucosamine pyrophosphorylase / glucosamine-1-phosphate N-acetyltransferase: glmU (L083_7546).

[Other genes on the map]
- L083_0300: putative UDP-glucose 4-epimerase [K01784; EC 5.1.3.2]
- L083_2811: UDP-glucose 4-epimerase [K01784; EC 5.1.3.2]
- L083_7534: UDP-glucose 4-epimerase [K01784; EC 5.1.3.2]
- L083_7655: NAD-dependent epimerase/dehydratase [K01784; EC 5.1.3.2]
- L083_4840: UDP-glucose 4-epimerase [K01784; EC 5.1.3.2]
- mpi (L083_1170): mannose-6-phosphate isomerase, class I [K01809; EC 5.3.1.8]
- manB (L083_1166): phosphomannomutase [K01840; EC 5.4.2.8]
- pmmB (L083_7499): phosphoglucomutase/phosphomannomutase alpha/beta/alpha domain I [K01840; EC 5.4.2.8]

[Modules complete in this genome]
- dTDP-L-Rha biosynthesis, Glc-1P => dTDP-L-Rha (M00793)
- UDP-ManNAcA biosynthesis, UDP-GlcNAc => UDP-ManNAcA (M01014)
